ecMycoModel_max (Blanka-Izso/GECKO), a genome-scale metabolic model of Mycobacterium tuberculosis H37Rv: subsystems with one or two reactions
The model file names no subsystems; reactions are grouped by the subsystem or pathway that their identifiers have in BiGG, VMH, KEGG or MetaCyc, so a group may be only a fragment of its pathway.

Aminosugars metabolism
- N-Acetyl-D-glucosamine 6-phosphate + 4.33409 prot_Rv3441c -> N-Acetyl-D-glucosamine 1-phosphate in the cytosol. Phosphoacetylglucosamine mutase (EC 5.4.2.3), encoded by mrsA [Rv3441c].
- N-Acetyl-D-glucosamine 1-phosphate + 4.33409 prot_Rv3441c -> N-Acetyl-D-glucosamine 6-phosphate in the cytosol. Phosphoacetylglucosamine mutase (reversible) (EC 5.4.2.3), encoded by mrsA [Rv3441c].

Alternate Carbon
- Trans-Aconitate + S-Adenosyl-L-methionine + 0.451651 prot_Rv0294 -> E-3-carboxy-2-pentenedioate 6-methyl ester + S-Adenosyl-L-homocysteine in the cytosol. Trans-aconitate methyltransferase (EC 2.1.1.144), encoded by tam [Rv0294].

Propanoate metabolism
- ATP + CoA + Propionate (n-C3:0) + 0.251319 prot_Rv3667 -> AMP + Propanoyl-CoA + Diphosphate in the cytosol. Acetyl-CoA synthase (propionate) (EC 6.2.1.17), encoded by acs [Rv3667].
- ATP + Bicarbonate + Propanoyl-CoA + 8.24347 prot_Rv3280 + 2.64069 prot_Rv3281 + 8.85861 prot_Rv3285 -> ADP + H+ + (S)-Methylmalonyl-CoA + Phosphate in the cytosol. Propionyl-CoA carboxylase (EC 6.4.1.3), encoded by accA3 [Rv3285] and accD5 [Rv3280] and accE5 [Rv3281].

Pyruvate Met
- Acetyl phosphate + H2O + 0.000283472 prot_Rv2922A -> Acetate + H+ + Phosphate in the cytosol. Acylphosphatase (2) (EC 3.6.1.7), encoded by acyP [Rv2922A].

Purine synthesis
- Adenosine + GTP -> AMP + GDP + H+ in the cytosol. Adenosine kinase, encoded by adoK [Rv2202c].
- Adenosine + DGTP -> AMP + DGDP + H+ in the cytosol. Adenosine kinase, encoded by adoK [Rv2202c].

IMP Biosynthesis
- 5-amino-1-(5-phospho-D-ribosyl)imidazole + CO2 + 0.063759 prot_Rv3275c + 0.164841 prot_Rv3276c -> 5-amino-1-(5-phospho-D-ribosyl)imidazole-4-carboxylate + H+ in the cytosol. Phosphoribosylaminoimidazole carboxylase (EC 4.1.1.21), encoded by purE [Rv3275c] and purK [Rv3276c].

Murein Recycling
- D-Alanyl-D-alanine + H2O + 0.014693 prot_Rv3330 -> 2 D-Alanine in the cytosol. D-alanine-D-alanine dipeptidase (EC 3.4.13.22), encoded by dacB1 [Rv3330].
- D-Alanyl-D-alanine + H2O + 0.0104858 prot_Rv2911 -> 2 D-Alanine in the cytosol. D-alanine-D-alanine dipeptidase (EC 3.4.13.22), encoded by dacB2 [Rv2911].

Ubiquinone Biosynthesis
- 2-Demethylmenaquinone 8 + S-Adenosyl-L-methionine + H+ -> S-Adenosyl-L-homocysteine + Menaquinol 8 in the cytosol. S-adenosylmethione:2-demthylmenaquinone methyltransferase (menaquinone 8), no gene assigned.

Arabinogalactan bioynthesis
- Lipomannoside + Decaprenylphosphoryl-beta-D-arabinofuranose -> Lipoarabinomannan + (E,E,E,E,E,E,E,Z,Z) decaprenyl phosphate in the cytosol. ARABT, encoded by Rv1635c and Rv2181 and embC [Rv3793].

Biomass and maintenance functions
- ATP + H2O -> ADP + H+ + Phosphate in the cytosol. ATP maintenance requirement (EC 3.6.1.5, 3.6.3.34, 3.6.3.20, 3.6.3.53, 3.6.3.8, 3.6.3.32, 3.6.4.12, 3.6.3.48, 3.6.3.40, 3.6.3.9, 3.6.3.23, 3.6.3.22, 3.6.3.54, 3.6.3.1, 3.6.1.8, 3.6.3.29, 3.6.3.17, 3.6.3.50, 3.6.3.39, 3.6.3.19, 3.6.3.4, 3.6.3.35, 3.6.3.16, 3.6.4.4, 3.6.3.37, 3.6.4.8, 3.6.3.31, 3.6.3.6, 3.6.4.5, 3.6.3.52, 3.6.3.2, 3.6.3.14, 3.6.3.51, 3.6.3.25, 3.6.3.38, 3.6.3.33, 3.6.3.43, 3.6.4.10, 3.6.4.13, 3.6.3.3, 3.6.3.10, 3.6.3.24, 3.6.3.44, 3.6.3.15, 3.6.3.5, 3.6.1.3, 3.6.1.15, 3.6.4.2, 3.6.4.3, 3.6.3.42, 3.6.3.11, 3.6.3.28, 3.6.3.30, 3.6.4.1, 3.6.4.11, 3.6.3.47, 3.6.4.6, 3.6.3.36, 3.6.3.21, 3.6.3.12, 3.6.3.18, 3.6.3.26, 3.6.3.27, 3.6.3.7, 3.6.4.9, 3.6.4.7, 3.6.3.46, 3.6.3.41, 3.6.3.49), no gene assigned.
- 0.2352 1,4-alpha-D-glucan + 0.001681 Acyl phosphatidylinositol mannoside (tuberculosis) + 0.001488 Acyl phosphatidylinositol mannoside di-mannose (tuberculosis) + 0.001335 Acyl phosphatidylinositol mannoside tri-mannose (tuberculosis) + 0.001211 Acyl phosphatidylinositol mannoside tetra-mannose (tuberculosis) + 0.001274 Di-acyl phosphatidylinositol mannoside di-mannose (tuberculosis) + 0.001573 Phosphatidylinositol mannoside tri-mannose (tuberculosis) + 0.001403 Phosphatidylinositol mannoside tetra-mannose (tuberculosis) + 0.001266 Phosphatidylinositol mannoside penta-mannose (tuberculosis) + 0.001154 Phosphatidylinositol mannoside hexa-mannose (tuberculosis) + 0.23018 N-Acetyl-D-glucosamine 1-phosphate + 0.40596 L-Alanine + 0.0347 S-Adenosyl-L-methionine + 0.000731 Arabinan-arabinofuranose-galactofuranosyl(30)-rhamanosyl-N-acetylglucosamyl-undecaprenyl diphosphate (M tb) + 0.015676 Arachidic acid + 0.12042 L-Arginine + 0.047699 L-Asparagine + 0.12031 L-Aspartate + 60 ATP + 0.0295 C78-alpha-mycolate-PP + 0.005859 Cardiolipin (dihexadecanoyl, dimethylstearoyl) + 0.25095 CMP + 0.0132 CoA + 0.0168 CTP + 0.022 L-Cysteine + 0.003492 DAMP + 0.0102 DATP + 0.0194 DCTP + 0.0194 DGTP + 0.0102 DTTP + 0.0129 FAD + 0.0008 Oxidized ferredoxin + 0.0008 Reduced ferredoxin + 0.0008 Fe2+ + 0.0008 Iron (Fe3+) + 0.0222 FMN + 0.0001 GDP-D-mannose + 0.16315 D-Glucose + 0.05812 L-Glutamine + 0.090007 L-Glutamate + 0.33581 Glycine + 0.0184 Glycerol + 0.2352 Glycogen + 0.24365 GMP + 0.0168 GTP + 60 H2O + 0.23515 Hexadecanoate (n-C16:0) + 0.01094 Hexadecenoate (n-C16:1) + 0.0008 Heme A C49H55FeN4O6 + 0.0008 Heme O + 0.058352 Hexacosanoate n C260 + 0.074917 L-Histidine + 0.0064 Hydroxyphthioceranoyl-CoA + 0.087731 L-Isoleucine + 0.20471 L-Leucine + 0.03909 L-Lysine + 0.095065 D-Mannose + 0.00784 Methyl behenic acid + 0.034889 L-Methionine + 0.095802 10-methylstearic acid + 0.0118 Menaquinol 8 + 0.0131 Mycothiol (reduced) + 0.0152 NAD+ + 0.0136 NADP+ + 0.034837 Octadecanoate (n-C18:0) + 0.009849 Octadecenoate (n-C18:1) + 0.006798 1,2-sn-glycerol 3-phosphate + 0.00724 1,2-dihexadecanoyl-sn-glycerol 3-phosphate + 0.006407 1,2-sn-glycerol 3-phosphate + 0.001251 Penta-acyl trehalose + 0.004061 Phosphatidylethanolamine (dihexadecanoyl, n-C16:0) + 0.01885 Peptidoglycan subunit (for Mycobacterium tuberculosis) + 0.01885 Peptidoglycan subunit (for Mycobacterium tuberculosis) + 0.00613 Phosphatidylglycerol (hexadecanoyl, methylstearoyl) + 0.006487 Phosphatidylglycerol (dihexadecanoyl, n-C16:0) + 0.00581 Phosphatidylglycerol (dimethylstearoyl, C19:0) + 0.006453 Phenol palmitic acid + 0.048102 L-Phenylalanine + 0.13803 L-Proline + 0.021723 D-Ribose + 0.2326 L-Serine + 0.0008 Siroheme + 0.001176 Tetra-acyl trehalose + 0.0008 5,6,7,8-Tetrahydrofolate + 0.0008 Thiamine diphosphate + 0.13571 L-Threonine + 0.001106 Tetramycolyl hexaarabinoside (tdm1 + tdm2 +tre) (Mtb) + 0.0011 Tetramycolyl hexaarabinoside (tdm1 + tdm3 + tre) (Mtb) + 0.001104 Tetramycolyl hexaarabinoside (tdm1 + tdm4 + tre) (Mtb) + 0.001097 Tetramycolyl hexaarabinoside (tdm2 + tdm3 + tre) (Mtb) + 0.006491 Alpha,alpha'-Trehalose 6-phosphate + 0.00797 Trehalose + 0.006474 Trehalose 2 sulfate + 0.020124 L-Tryptophan + 0.012193 Tetradecanoate (n-C14:0) + 0.031756 L-Tyrosine + 0.001008 Undecaprenyl-diphospho-N-acetylmuramoyl-(N-acetylglucosamine)-L-alanyl-D-glutamyl-L-lysyl-D-alanyl-D-alanine + 0.001008 Undecaprenyl-diphospho-N-acetylmuramoyl-(N-acetylglucosamine)-L-alanyl-gamma-D-glutamyl-L-lysyl-D-alanyl-D-alanine + 0.000986 Undecaprenyl-diphospho-N-acetylmuramoyl-(N-acetylglucosamine)-L-ala-D-glu-meso-2,6-diaminopimeloyl-D-ala-D-ala + 0.002793 UDP-N-acetylmuramate + 0.000977 Undecaprenyl-diphospho-N-glycolylmuramoyl-(N-acetylglucosamine)-L-ala-D-glu-meso-2,6-diaminopimeloyl-D-ala-D-ala + 0.0088 UTP + 0.20583 L-Valine -> 60 ADP + 60 H+ + 60 Phosphate in the cytosol. BIOMASS__2, no gene assigned.

Biotin metabolism
- ATP + Biotin + H+ + 0.600855 prot_Rv3279c -> Biotinyl 5 AMP + Diphosphate in the cytosol. Biotin acetyl CoA carboxylase ligase (EC 6.3.4.10, 6.2.1.11, 6.3.4.15, 6.3.4.11, 6.3.4.9), encoded by birA [Rv3279c].

Glycine, serine and threonine metabolism
- Betaine aldehyde + H2O + NAD+ + 1.29182 prot_Rv0223c -> Glycine betaine + 2 H+ + NADH in the cytosol. Betaine-aldehyde dehydrogenase (EC 1.2.1.8), encoded by Rv0223c.
- Glycine + H+ + Lipoylprotein + 4.54628 prot_Rv1832 -> S Aminomethyldihydrolipoylprotein + CO2 in the cytosol. Glycine-cleavage complex (EC 1.4.4.2), encoded by gcvB [Rv1832].

Nucleotides
- H2O + 3'-Phosphoadenylyl sulfate + 1.46327 prot_Rv2131c -> Adenosine 5'-phosphosulfate + Phosphate in the cytosol. 3'-Phospho-5'-adenylyl sulfate 3'-phosphohydrolase (EC 3.1.3.7), encoded by cysQ [Rv2131c].
- ATP + H+ + Sulfate + 0.41772 prot_Rv1285 + 0.812237 prot_Rv1286 -> Adenosine 5'-phosphosulfate + Diphosphate in the cytosol. Sulfate adenylyltransferase (EC 2.7.7.4), encoded by cysD [Rv1285] and Rv1286.

Vitamin B12 metabolism
- 2 Aquacob(III)alamin + H+ + NADH -> 2 Cob II alamin + 2 H2O + NAD+ in the cytosol. NADH:cob(III)alamine oxidoreductase (EC 1.16.1.3), no gene assigned.
- 2 Cob II alamin + 2 H2O + NAD+ -> 2 Aquacob(III)alamin + H+ + NADH in the cytosol. NADH:cob(III)alamine oxidoreductase (reversible) (EC 1.16.1.3), no gene assigned.

Benzoate degradation
- 4-Carboxymuconolactone + 0.141737 prot_Rv0771 -> 5-Oxo-4,5-dihydrofuran-2-acetate + CO2 + H+ in the cytosol. 4 carboxymuconolactone decarboxylase (EC 4.1.1.44), encoded by Rv0771.
- 4-Carboxymuconolactone + 0.187866 prot_Rv0464c -> 5-Oxo-4,5-dihydrofuran-2-acetate + CO2 + H+ in the cytosol. 4 carboxymuconolactone decarboxylase (EC 4.1.1.44), encoded by Rv0464c.

Cofactor and Prosthetic Group Biosynthesis, Porphyrin and Chlorophyll Metabolism
- ATP + Co2+ + H2O + Hydrogenobyrinate a,c diamide + 1196.37 prot_Rv2062c -> ADP + Cob(II)yrinate a,c diamide + 2 H+ + Phosphate in the cytosol. Cobaltochelatase (EC 6.6.1.2), encoded by cobN [Rv2062c].

Carbon metabolism
- Carbon monoxide + 2 Oxidized ferredoxin + H2O -> CO2 + 2 Reduced ferredoxin + 2 H+ in the cytosol. MNXR26399, encoded by Rv0373c and Rv0374c and Rv0375c.
- CO2 + 2 Reduced ferredoxin + 2 H+ -> Carbon monoxide + 2 Oxidized ferredoxin + H2O in the cytosol. MNXR26399 (reversible), encoded by Rv0373c and Rv0374c and Rv0375c.

Pyrimidine metabolism
- CTP + H2O + H+ + 0.232809 prot_Rv0321 -> Ammonium + UTP in the cytosol. DCTP deaminase (EC 3.5.4.13), encoded by dcd [Rv0321].
- DUMP + H+ + 5,10-Methylenetetrahydrofolate + NADPH + 1064.43 prot_Rv2754c -> DTMP + NADP+ + 5,6,7,8-Tetrahydrofolate in the cytosol. Thymidylate synthase (FAD dependent) (EC 2.1.1.148), encoded by thyX [Rv2754c].

Folate biosynthesis
- Dihydroneopterin -> 2 Amino 4 hydroxy 6 hydroxymethyl 7 8 dihydropteridine + Glycolaldehyde in the cytosol. Dihydroneopterin aldolase, encoded by folB [Rv3607c].

Methane metabolism
- Formate + NAD+ + 0.0148808 prot_Rv2899c + 0.0432602 prot_Rv2900c -> CO2 + NADH in the cytosol. Formate dehydrogenase (EC 1.2.1.2), encoded by fdhD [Rv2899c] and fdhF [Rv2900c].
- Formate + NAD+ + 0.0273629 prot_Rv0087 -> CO2 + NADH in the cytosol. Formate dehydrogenase (EC 1.2.1.2), encoded by hycE [Rv0087].

Cholesterol metabolism
- Farnesyl diphosphate + Isopentenyl diphosphate + 3.27029 prot_Rv3398c -> Geranylgeranyl diphosphate + Diphosphate in the cytosol. Farnesyltranstransferase (EC 2.5.1.29), encoded by idsA1 [Rv3398c].
- Farnesyl diphosphate + Isopentenyl diphosphate + 3.18013 prot_Rv2173 -> Geranylgeranyl diphosphate + Diphosphate in the cytosol. Farnesyltranstransferase (EC 2.5.1.29), encoded by idsA2 [Rv2173].

One carbon pool by folate
- S Aminomethyldihydrolipoylprotein + 5,6,7,8-Tetrahydrofolate + 0.189221 prot_Rv1826 + 0.509264 prot_Rv2211c -> Dihydrolipolprotein + 5,10-Methylenetetrahydrofolate + Ammonium in the cytosol. Glycine cleavage complex (EC 2.1.2.10), encoded by gcvT [Rv2211c] and gcvH [Rv1826].

Fructose and mannose metabolism
- GDP-4-dehydro-6-deoxy-D-mannose + H+ + NADPH + 12.7911 prot_Rv1512 -> GDP-L-fucose + NADP+ in the cytosol. GDP-L-fucose synthase (EC 1.1.1.271), encoded by epiA [Rv1512].
- GTP + H+ + D-Mannose 1-phosphate + 0.0536782 prot_Rv3264c -> GDP-D-mannose + Diphosphate in the cytosol. Mannose 1 phosphate guanylyltransferase (EC 2.7.7.13), encoded by manB [Rv3264c].

Terpenoid backbone biosynthesis
- Geranylgeranyl diphosphate + Isopentenyl diphosphate + 0.0125488 prot_Rv3398c -> All trans Pentaprenyl diphosphate + Diphosphate in the cytosol. Geranylgeranyltranstransferase (EC 2.5.1.81), encoded by idsA1 [Rv3398c].
- Isopentenyl diphosphate + All trans Pentaprenyl diphosphate -> All trans Hexaprenyl diphosphate + Diphosphate in the cytosol. Trans pentaprenyltranstransferase (EC 2.5.1.-), no gene assigned.

Peptidoglycan biosynthesis
- ATP + Ammonium + Undecaprenyl-diphospho-N-acetylmuramoyl-(N-acetylglucosamine)-L-ala-D-glu-meso-2,6-diaminopimeloyl-D-ala-D-ala + 0.246252 prot_Rv1878 + 0.282358 prot_Rv2220 + 0.261475 prot_Rv2222c + 0.262207 prot_Rv2860c -> ADP + H+ + Phosphate + Undecaprenyl-diphospho-N-acetylmuramoyl-(N-acetylglucosamine)-L-alanyl-D-glutaminyl-meso-2,6-diaminopimeloyl-D-alanyl-D-alanine in the cytosol. GLNSP3 (EC 6.3.1.2), encoded by glnA3 [Rv1878] and glnA1 [Rv2220] and glnA2 [Rv2222c] and glnA4 [Rv2860c].

Glyoxylate and dicarboxylate metabolism
- Glycolate + O2 + 0.242704 prot_Rv1257c -> Glyoxylate + Hydrogen peroxide in the cytosol. Glycolate oxidase (EC 1.1.3.15), encoded by Rv1257c.
- Glyoxylate + H2O + NAD+ -> 2 H+ + NADH + Oxalate in the cytosol. Glyoxylate oxidase, no gene assigned.

Photorespiration/Glyoxylate Degredation
- Glyoxylate + H+ + NADH + Ammonium -> Glycine + H2O + NAD+ in the cytosol. Gylcine dehydrogenase (deamidating), encoded by ald [Rv2780].

Teichoic acid biosynthesis
- All trans Hexaprenyl diphosphate + Isopentenyl diphosphate + 0.0114855 prot_Rv0562 -> All-trans-Heptaprenyl diphosphate + Diphosphate in the cytosol. Trans-hexaprenyltranstransferase (EC 2.5.1.-), encoded by grcC1 [Rv0562].

Amino acids and related molecules
- 3-Hydroxy-2-methylpropanoate + NAD+ -> 2-Methyl-3-oxopropanoate + H+ + NADH in the cytosol. 3 hydroxyisobutyrate dehydrogenase, encoded by mmsB [Rv0751c].

Alanine, aspartate and glutamate metabolism
- 2-Oxoglutarate + Glyoxylate + 3 H+ -> CO2 + 2-hydroxy-3-oxoadipate in the cytosol. HOAS, encoded by Rv1248c.
- 2-hydroxy-3-oxoadipate -> CO2 + 5-hydroxylevulinc acid in the cytosol. SR1, no gene assigned.

Aromatic Compounds Degradation, Toluene Pathway
- 4-Hydroxy-2-oxohexanoic acid + 24.6897 prot_Rv3534c -> Propanal + Pyruvate in the cytosol. 4-hydroxy-2-oxopentanoate aldolase(p-xylene) (EC 4.1.3.39, 4.1.3.43, 4.1.2.n4), encoded by hsaF [Rv3534c].

L-alpha-aminoadipic acid (L-AAA) biosynthesis
- 2-Oxoglutarate + L-Lysine -> L 2 Aminoadipate 6 semialdehyde + L-Glutamate in the cytosol. R00457, encoded by lat [Rv3290c].
- L 2 Aminoadipate 6 semialdehyde + L-Glutamate -> 2-Oxoglutarate + L-Lysine in the cytosol. R00457 (reversible), encoded by lat [Rv3290c].

Methylglyoxal Metabolism
- Dihydroxyacetone phosphate -> Methylglyoxal + Phosphate in the cytosol. Methylglyoxal synthase (EC 4.2.3.3), no gene assigned.

Cofactor
- H2O + O2 + Protoheme -> Fe2+ + Mycobilin in the cytosol. Heme Degredation MhuD, encoded by Rv3592.

1 2 Propanediol Catabolism
- CoA + NAD+ + Propanal + 0.516925 prot_Rv3535c -> H+ + NADH + Propanoyl-CoA in the cytosol. Methylmalonate-semialdehyde dehydrogenase (propanol) (EC 1.2.1.87), encoded by hsaG [Rv3535c].

NAD Metabolism
- ATP + Deamino-NAD+ + L-Glutamine + H2O + 3.24136 prot_Rv2438c -> AMP + L-Glutamate + H+ + NAD+ + Diphosphate in the cytosol. Nicotinate-mononucleotide adenylyltransferase (EC 6.3.5.1), encoded by nadE [Rv2438c].

Channel-type facilitator
- Nitrite [cytosol] -> Nitrite [extracellular space]. Nitrite transport, extracellular, encoded by narK2 [Rv1737c] and narK1 [Rv2329c] and narK3 [Rv0261c].
- Nitrite [cytosol] -> Nitrite [extracellular space]. Nitrite transport, extracellular, encoded by narU [Rv0267].

Glutathione metabolism
- 5-Oxoproline + ATP + 2 H2O + 307.806 prot_Rv0266c -> ADP + L-Glutamate + H+ + Phosphate in the cytosol. 5-Oxoproline amidohydrolase (ATP-hydrolysing) (ir) (EC 3.5.2.9), encoded by oplA [Rv0266c].
- ADP + L-Glutamate + H+ + Phosphate + 307.806 prot_Rv0266c -> 5-Oxoproline + ATP + 2 H2O in the cytosol. 5-Oxoproline amidohydrolase (ATP-hydrolysing) (ir) (reversible) (EC 3.5.2.9), encoded by oplA [Rv0266c].

Ubiquinone and other terpenoid-quinone biosynthesis
- All-trans-Heptaprenyl diphosphate + Isopentenyl diphosphate -> All-trans-Octaprenyl diphosphate + Diphosphate in the cytosol. R05611, no gene assigned.

Cofactor biosynthesis: Vitamin B12
- H+ + Precorrin 8 + 4227.9 prot_Rv2065 -> Hydrogenobyrinate in the cytosol. Precorrin-8X methylmutase (EC 5.4.99.61), encoded by cobH [Rv2065].
- S-Adenosyl-L-methionine + H2O + Precorrin 5 -> Acetate + S-Adenosyl-L-homocysteine + H+ + Precorrin 6A in the cytosol. Precorrin 5 <=> Precorrin 6X (EC 2.1.1.152), no gene assigned.

Phenylalanine metabolism
- H+ + L-Phenylalanine + 0.934982 prot_Rv2531c -> CO2 + Phenethylamine in the cytosol. L-Phenylalanine carboxy-lyase (EC 4.1.1.53, 4.1.1.28), encoded by Rv2531c.
- H2O + O2 + Phenethylamine -> Hydrogen peroxide + Ammonium + Phenylacetaldehyde in the cytosol. Phenethylamine oxidase (EC 1.4.3.4, 1.4.3.22, 1.4.3.21, 1.4.3.6), no gene assigned.

CoA Biosynthesis
- D-4'-Phosphopantothenate + ATP + L-Cysteine + 4.17395 prot_Rv1391 -> N-((R)-4-Phosphopantothenoyl)-L-cysteine + AMP + H+ + Diphosphate in the cytosol. 4'-Phosphopantothenate:L-cysteine ligase (EC 6.3.2.5), encoded by dfp [Rv1391].

Vitamin B6 metabolism
- O2 + Pyridoxine + 0.351563 prot_Rv2607 -> Hydrogen peroxide + Pyridoxal in the cytosol. Pyridoxine oxidase (EC 1.1.3.12, 1.4.3.5), encoded by pdxH [Rv2607].
- Hydrogen peroxide + Pyridoxal + 699.611 prot_Rv2607 -> O2 + Pyridoxine in the cytosol. Pyridoxine oxidase (reversible) (EC 1.1.3.12, 1.4.3.5), encoded by pdxH [Rv2607].

Pyridoxine Metabolism
- 2 H2O + Ammonium + 0.5 O2 + Pyridoxal + 699.611 prot_Rv2607 -> 2 Hydrogen peroxide + Pyridoxamine in the cytosol. Pyridoxal oxidase (EC 1.4.3.5), encoded by pdxH [Rv2607].
- 2 Hydrogen peroxide + Pyridoxamine + 699.611 prot_Rv2607 -> 2 H2O + Ammonium + 0.5 O2 + Pyridoxal in the cytosol. Pyridoxal oxidase (reversible) (EC 1.4.3.5), encoded by pdxH [Rv2607].

siderophore biosynthesis
- Isochorismate + 16.9281 prot_Rv2386c -> Pyruvate + Salicylate in the cytosol. Salicylate synthase (EC 4.2.99.21), encoded by mbtI [Rv2386c].

Tryptophan metabolism
- 2-Oxoglutarate + L-Tryptophan -> L-Glutamate + Indolepyruvate in the cytosol. Tryptophan transaminase (EC 2.6.1.27), no gene assigned.
- L-Glutamate + Indolepyruvate -> 2-Oxoglutarate + L-Tryptophan in the cytosol. Tryptophan transaminase (reversible) (EC 2.6.1.27), no gene assigned.

UREA CYCLE
- H2O + 2 H+ + Urea + 0.00989118 prot_Rv1848 + 0.00998038 prot_Rv1849 + 0.0542539 prot_Rv1850 + 0.0199402 prot_Rv1851 + 0.020826 prot_Rv1852 + 0.0199224 prot_Rv1853 -> CO2 + 2 Ammonium in the cytosol. Urease (EC 3.5.1.5), encoded by ureC [Rv1850] and ureB [Rv1849] and ureA [Rv1848] and ureD [Rv1853] and ureF [Rv1851] and ureG [Rv1852].